AGORA2 Escherichia coli KTE71: Primary amine metabolism
Organism: Escherichia coli KTE71
3 reactions and 3 genes.

1. Octopamine hydro-lyase (deaminating)
   p-Hydroxyphenylethanolamine <-> (4-hydroxyphenyl)acetaldehyde + Ammonium  (cytosol)
   Genes: WP_001319848.1 or A1UE_RS08915

2. NADH:trimethylamine-N-oxide oxidoreductase, irreversible
   Flavin adenine dinucleotide oxidized + Water + trimethylamine -> Flavin adenine dinucleotide reduced + proton + Trimethylamine N-oxide  (cytosol)
   Genes: A1UE_RS16555

3. NADH:trimethylamine-N-oxide oxidorductase, irreversible
   2 proton + Nicotinamide adenine dinucleotide - reduced + Trimethylamine N-oxide -> Water + Nicotinamide adenine dinucleotide + trimethylamine  (cytosol)
   Genes: A1UE_RS16555

Genes: A1UE_RS16555, WP_001319848.1, A1UE_RS08915